One subsystem of AGORA2 Staphylococcus aureus subsp aureus ATCC BAA 39, a genome-scale metabolic model of Staphylococcus aureus subsp aureus ATCC BAA 39, version 2.01: 6 reactions and 5 genes.

1. Dimethylallyltranstransferase, EC 2.5.1.1
   Dimethylallyl diphosphate + Isopentenyl diphosphate -> Geranyl diphosphate + Diphosphate  (cytosol)
   Genes: unknown genes and HMPREF0783_RS12680 and unknown gene
   Rhea 22411; KEGG R01658; MetaNetX MNXR97512

2. Geranyltranstransferase, EC 2.5.1.10
   Geranyl diphosphate + Isopentenyl diphosphate -> Farnesyl diphosphate + Diphosphate  (cytosol)
   Genes: unknown genes and HMPREF0783_RS12680 and unknown gene
   Rhea 19364; KEGG R02003; MetaNetX MNXR99634

3. farnesyl-diphosphate:farnesyl-diphosphate farnesyltransferase (4,4-diapophytoene forming)
   2 Farnesyl diphosphate -> Dehydrosqualene + 2 Diphosphate  (cytosol)
   Genes: HMPREF0783_RS07275
   MetaNetX MNXR67183

4. Farnesyltranstransferase, EC 2.5.1.29
   Farnesyl diphosphate + Isopentenyl diphosphate -> 2-trans,6-trans,10-trans-geranylgeranyl diphosphate(3-) + Diphosphate  (cytosol)
   Genes: HMPREF0783_RS12975 or HMPREF0783_RS12965
   MetaNetX MNXR55435

5. Farnesyltranstransferase (Trans, Trans, Cis-Geranylgeranyl Diphosphate-Generating), EC 2.5.1.-
   Farnesyl diphosphate + Isopentenyl diphosphate -> Diphosphate + trans,trans,cis-Geranylgeranyl diphosphate  (cytosol)
   Genes: HMPREF0783_RS14115
   MetaNetX MNXR99666

6. (R)-Mevalonate:NADP+ Oxidoreductase (Coa Acylating), EC 1.1.1.34
   CoA + (R)-mevalonate + 2 NADP+ <-> 2 H+ + Hydroxymethylglutaryl-CoA + 2 NADPH  (cytosol)
   MetaNetX MNXR2981

Genes: HMPREF0783_RS12680, HMPREF0783_RS07275, HMPREF0783_RS12975, HMPREF0783_RS12965, HMPREF0783_RS14115

Subsystem: Cholesterol metabolism